One subsystem of GEM_ADVE_OB3b_pMMO_DC (junwony/OB3b_GEM), a genome-scale metabolic model of an organism or community that the file does not name: 3 reactions and 1 gene.
The model file names no subsystems; reactions are grouped by the subsystem or pathway that their identifiers have in BiGG, VMH, KEGG or MetaCyc, so a group may be only a fragment of its pathway.

1. salicylate,NADH:oxygen oxidoreductase (1-hydroxylating,decarboxylating), EC 1.14.13.1
   NADH + O2 + 2 H+ + 3-Methylsalicylate → H2O + NAD + CO2 + 3-Methylcatechol  (cytosol)
   Genes: ADVE02_v2_13180

2. salicylate,NADH:oxygen oxidoreductase (1-hydroxylating,decarboxylating), EC 1.14.13.1
   NADH + O2 + 2 H+ + m-Cresotic acid → H2O + NAD + CO2 + 4-Methylcatechol  (cytosol)
   Genes: ADVE02_v2_13180

3. salicylate,NADH:oxygen oxidoreductase (1-hydroxylating,decarboxylating), EC 1.14.13.1
   NADH + O2 + 2 H+ + 4-Hydroxymethylsalicylate → H2O + NAD + CO2 + 4-Hydroxymethylcatechol  (cytosol)
   Genes: ADVE02_v2_13180

Subsystem: Naphthalene degradation